A KEGG organism pathway
Organism: Cycloclasticus sp. PY97N (Prokaryotes > Bacteria > other Gammaproteobacteria > Cycloclasticus)
The steps and any description are KEGG's general ones. This genome's genes are matched to them by orthology.
Only part of this genome's gene assignments is listed here.

Reactions
* 3-Phospho-D-glycerate => 3-Phospho-D-glyceroyl phosphate. ATP + 3-Phospho-D-glycerate <=> ADP + 3-Phospho-D-glyceroyl phosphate (R01512, EC 2.7.2.3). Catalysed by phosphoglycerate kinase: pgk (CPC19_02560).
* 3-Phospho-D-glyceroyl phosphate => D-Glyceraldehyde 3-phosphate. D-Glyceraldehyde 3-phosphate + Orthophosphate + NAD+ <=> 3-Phospho-D-glyceroyl phosphate + NADH + H+ (R01061, EC 1.2.1.12). Catalysed by glyceraldehyde 3-phosphate dehydrogenase (phosphorylating): gapA (CPC19_02555).
* D-Fructose 6-phosphate + D-Glyceraldehyde 3-phosphate <=> D-Erythrose 4-phosphate + D-Xylulose 5-phosphate (R01067, EC 2.2.1.1). Catalysed by transketolase: tkt (CPC19_02550).
* Sedoheptulose 7-phosphate + D-Glyceraldehyde 3-phosphate <=> D-Ribose 5-phosphate + D-Xylulose 5-phosphate (R01641, EC 2.2.1.1). Catalysed by transketolase: tkt.
* Oxaloacetate => Phosphoenolpyruvate. ATP + Oxaloacetate <=> ADP + Phosphoenolpyruvate + CO2 (R00341, EC 4.1.1.49). Catalysed by phosphoenolpyruvate carboxykinase (ATP): pckA (CPC19_05610).

This pathway is Carbon fixation in photosynthetic organisms - Cycloclasticus sp. PY97N.
KEGG pathway cyy00710
Class: Metabolism > Energy metabolism
